Path2Models BMID000000140596: Glutathione metabolism
Organism: Olsenella uli (strain ATCC 49627 / DSM 7084 / CIP 109912 / JCM 12494 / VPI D76D-27C)
4 reactions and 3 genes.
The model assigns no subsystems; reactions are grouped by the KEGG pathway of their KEGG reaction, so a group may be only a fragment of its pathway. Arrows are two-way because the pipeline did not curate directions.

reaction | equation | compartment | EC | gene rule | PMID
MNXR31729_i: Isocitrate:NADP+ oxidoreductase (decarboxylating) | CO(2) + 2-oxoglutarate + NADPH <-> NADP(+) + isocitrate(3-) | intracellular | 1.1.1.42 | OLSU_RS01780 [Olsu_0358] | -
MNXR2826_i: glutathione:NADP+ oxidoreductase | H(+) + glutathione disulfide(2-) + NADPH <-> NADP(+) + 2 glutathione | intracellular | 1.6.4.2, 1.8.1.7 | - | -
MNXR2828_i: glutathione:hydrogen-peroxide oxidoreductase | hydrogen peroxide + 2 glutathione <-> glutathione disulfide(2-) + 2 H2O | intracellular | 1.11.1.9 | Olsu_0776 or MetaCyc_GHMD_793_MONOMER | -
MNXR59453_i: glutathione:lipid-hydroperoxide oxidoreductase | lipid + glutathione disulfide(2-) + 2 H2O <-> alkyl hydroperoxide + 2 glutathione | intracellular | 1.11.1.12 | MetaCyc_GHMD_793_MONOMER | -